One subsystem of Path2Models BMID000000142383, a genome-scale metabolic model of Halanaerobium praevalens (strain ATCC 33744 / DSM 2228 / GSL): 1 reaction and 4 genes.
The model assigns no subsystems; reactions are grouped by the KEGG pathway of their KEGG reaction, so a group may be only a fragment of its pathway. Arrows are two-way because the pipeline did not curate directions.

- 2,4-Diamino-6-nitrotoluene <-> 2,4-Diamino-6-hydroxylaminotoluene in the intracellular. R08034 (EC 1.12.7.2, 1.12.99.6, 1.2.7.1, 1.2.7.4, 1.2.99.2, 2.1.1.245), encoded by Hprae_0075 or Hprae_0076 or Hprae_0077 or Hprae_0078.

Genes: Hprae_0075, Hprae_0076, Hprae_0077, Hprae_0078

Subsystem: Nitrotoluene degradation